One carbon pool by folate in an organism or community that the file does not name
Subsystem of Lactobacillus_SEED_model (zimmmermann-kogadeeva-group/GEMsembler), a genome-scale metabolic model of an organism or community that the file does not name. It holds 11 reactions and 8 genes.
The model file names no subsystems; reactions are grouped by the subsystem or pathway that their identifiers have in BiGG, VMH, KEGG or MetaCyc, so a group may be only a fragment of its pathway.

1. 5-methyltetrahydrofolate:NADP+ oxidoreductase (rxn00910_c0), EC 1.5.1.20
   NADP + 5-Methyltetrahydrofolate <-> NADPH + H+ + 5-10-Methylenetetrahydrofolate  (cytosol_0)
   Genes: WP_011101376.1

2. 5,10-methylenetetrahydrofolate:NADP+ oxidoreductase (rxn00907_c0), EC 1.5.1.5
   NADP + 5-10-Methylenetetrahydrofolate <-> NADPH + 5-10-Methenyltetrahydrofolate  (cytosol_0)
   Genes: WP_003645162.1 and WP_003645162.1

3. 5,10-Methenyltetrahydrofolate 5-hydrolase(decyclizing) (rxn01211_c0), EC 3.5.4.9
   H2O + 5-10-Methenyltetrahydrofolate <-> H+ + 10-Formyltetrahydrofolate  (cytosol_0)
   Genes: WP_011101546.1 or (WP_003645162.1 and WP_003645162.1)

4. Formate:tetrahydrofolate ligase (ADP-forming) (rxn00690_c0), EC 6.3.4.3
   ATP + Formate + Tetrahydrofolate <-> ADP + Phosphate + 10-Formyltetrahydrofolate  (cytosol_0)
   Genes: WP_011101546.1

5. rxn03005 (rxn03005_c0), EC 2.1.2.2
   2 H+ + Tetrahydrofolate + N-Formyl-GAR <-> H2O + 5-10-Methenyltetrahydrofolate + GAR  (cytosol_0)
   Genes: WP_011101893.1

6. S Aminomethyldihydrolipoylprotein 6S tetrahydrofolate aminomethyltransferase ammonia forming (rxn01652_c0), EC 2.1.2.10
   H2O + 5-10-Methenyltetrahydrofolate <-> H+ + 5-Formyltetrahydrofolate  (cytosol_0)
   Genes: WP_011101893.1

7. 5-Formyltetrahydrofolate:L-glutamate N-formiminotransferase (rxn02283_c0), EC 2.1.2.5
   L-Glutamate + 5-Formyltetrahydrofolate <-> H+ + Tetrahydrofolate + N-Formyl-L-glutamate  (cytosol_0)
   Genes: WP_011101475.1

8. 5,6,7,8-Tetrahydrofolate:NADP+ oxidoreductase (rxn00686_c0), EC 1.5.1.3
   NADP + Tetrahydrofolate <-> NADPH + H+ + Dihydrofolate  (cytosol_0)
   Genes: WP_003642108.1 or WP_003640578.1

9. Dihydrofolate:NADP+ oxidoreductase (rxn01602_c0), EC 1.5.1.3
   NADP + Dihydrofolate <-> NADPH + H+ + Folate  (cytosol_0)
   Genes: WP_003642108.1 or WP_003640578.1

10. 5-Formyltetrahydrofolate cyclo-ligase (ADP-forming) (rxn01653_c0), EC 6.3.3.2
   ATP + 5-Formyltetrahydrofolate -> ADP + Phosphate + 5-10-Methenyltetrahydrofolate  (cytosol_0)
   Genes: WP_003640322.1

11. 5-methyltetrahydrofolate:NAD+ oxidoreductase (rxn04954_c0), EC 1.5.1.20
   NAD + 5-Methyltetrahydrofolate <-> NADH + H+ + 5-10-Methylenetetrahydrofolate  (cytosol_0)
   Genes: WP_011101376.1